Organism: Homo sapiens

Pathways:
Cardiolipin Biosynthesis CL(16:0/18:0/18:0/16:0) (SMP27113); Cardiolipin Biosynthesis CL(16:0/18:0/18:0/16:1(9Z)) (SMP27114); Cardiolipin Biosynthesis CL(16:0/18:0/18:0/18:0) (SMP27115); Cardiolipin Biosynthesis CL(16:0/18:0/18:0/18:1(11Z)) (SMP27116); Cardiolipin Biosynthesis CL(16:0/18:0/18:0/18:1(9Z)) (SMP27117); Cardiolipin Biosynthesis CL(16:0/18:0/18:0/18:2(9Z,12Z)) (SMP27118); Cardiolipin Biosynthesis CL(16:0/18:0/18:0/20:4(5Z,8Z,11Z,14Z)) (SMP27119); Cardiolipin Biosynthesis CL(16:0/18:0/18:0/22:5(4Z,7Z,10Z,13Z,16Z)) (SMP27120); Cardiolipin Biosynthesis CL(16:0/18:0/18:0/22:5(7Z,10Z,13Z,16Z,19Z)) (SMP27121); Cardiolipin Biosynthesis CL(16:0/18:0/18:0/22:6(4Z,7Z,10Z,13Z,16Z,19Z)) (SMP27122); Cardiolipin Biosynthesis CL(16:0/18:0/18:1(11Z)/16:0) (SMP27123); Cardiolipin Biosynthesis CL(16:0/18:0/18:1(11Z)/18:0) (SMP27124); Cardiolipin Biosynthesis CL(16:0/18:0/18:1(11Z)/18:1(11Z)) (SMP27125); Cardiolipin Biosynthesis CL(16:0/18:0/18:1(11Z)/18:1(9Z)) (SMP27126); Cardiolipin Biosynthesis CL(16:0/18:0/18:1(9Z)/16:0) (SMP27127); Cardiolipin Biosynthesis CL(16:0/18:0/18:1(9Z)/18:0) (SMP27128); Cardiolipin Biosynthesis CL(16:0/18:0/18:1(9Z)/18:1(11Z)) (SMP27129); Cardiolipin Biosynthesis CL(16:0/18:0/18:1(9Z)/18:1(9Z)) (SMP27130); Cardiolipin Biosynthesis CL(16:0/18:0/18:2(9Z,12Z)/16:0) (SMP27131); Cardiolipin Biosynthesis CL(16:0/18:0/18:2(9Z,12Z)/18:0) (SMP27132); Cardiolipin Biosynthesis CL(16:0/18:0/18:2(9Z,12Z)/18:2(9Z,12Z)) (SMP27133); Cardiolipin Biosynthesis CL(16:0/18:0/20:4(5Z,8Z,11Z,14Z)/16:0) (SMP27134); Cardiolipin Biosynthesis CL(16:0/18:0/20:4(5Z,8Z,11Z,14Z)/18:0) (SMP27135); Cardiolipin Biosynthesis CL(16:0/18:0/20:4(5Z,8Z,11Z,14Z)/20:4(5Z,8Z,11Z,14Z)) (SMP27136); Cardiolipin Biosynthesis CL(16:0/18:0/22:5(4Z,7Z,10Z,13Z,16Z)/16:0) (SMP27137); Cardiolipin Biosynthesis CL(16:0/18:0/22:5(4Z,7Z,10Z,13Z,16Z)/18:0) (SMP27138); Cardiolipin Biosynthesis CL(16:0/18:0/22:5(4Z,7Z,10Z,13Z,16Z)/22:5(4Z,7Z,10Z,13Z,16Z)) (SMP27139); Cardiolipin Biosynthesis CL(16:0/18:0/22:5(4Z,7Z,10Z,13Z,16Z)/22:5(7Z,10Z,13Z,16Z,19Z)) (SMP27140); Cardiolipin Biosynthesis CL(16:0/18:0/22:5(7Z,10Z,13Z,16Z,19Z)/16:0) (SMP27141); Cardiolipin Biosynthesis CL(16:0/18:0/22:5(7Z,10Z,13Z,16Z,19Z)/18:0) (SMP27142); Cardiolipin Biosynthesis CL(16:0/18:0/22:5(7Z,10Z,13Z,16Z,19Z)/22:5(4Z,7Z,10Z,13Z,16Z)) (SMP27143); Cardiolipin Biosynthesis CL(16:0/18:0/22:5(7Z,10Z,13Z,16Z,19Z)/22:5(7Z,10Z,13Z,16Z,19Z)) (SMP27144); Cardiolipin Biosynthesis CL(16:0/18:0/22:6(4Z,7Z,10Z,13Z,16Z,19Z)/16:0) (SMP27145); Cardiolipin Biosynthesis CL(16:0/18:0/22:6(4Z,7Z,10Z,13Z,16Z,19Z)/18:0) (SMP27146); Cardiolipin Biosynthesis CL(16:0/18:0/22:6(4Z,7Z,10Z,13Z,16Z,19Z)/22:6(4Z,7Z,10Z,13Z,16Z,19Z)) (SMP27147); Cardiolipin Biosynthesis CL(16:0/18:1(11Z)/16:0/18:1(11Z)) (SMP27148); Cardiolipin Biosynthesis CL(16:0/18:1(11Z)/16:0/18:1(9Z)) (SMP27149); Cardiolipin Biosynthesis CL(16:0/18:1(11Z)/16:0/18:2(9Z,12Z)) (SMP27150); Cardiolipin Biosynthesis CL(16:0/18:1(11Z)/16:0/20:4(5Z,8Z,11Z,14Z)) (SMP27151); Cardiolipin Biosynthesis CL(16:0/18:1(11Z)/16:0/22:5(4Z,7Z,10Z,13Z,16Z)) (SMP27152); Cardiolipin Biosynthesis CL(16:0/18:1(11Z)/16:0/22:5(7Z,10Z,13Z,16Z,19Z)) (SMP27153); Cardiolipin Biosynthesis CL(16:0/18:1(11Z)/16:0/22:6(4Z,7Z,10Z,13Z,16Z,19Z)) (SMP27154); Cardiolipin Biosynthesis CL(16:0/18:1(11Z)/16:1(9Z)/16:0) (SMP27155); Cardiolipin Biosynthesis CL(16:0/18:1(11Z)/16:1(9Z)/16:1(9Z)) (SMP27156); Cardiolipin Biosynthesis CL(16:0/18:1(11Z)/16:1(9Z)/18:1(11Z)) (SMP27157); Cardiolipin Biosynthesis CL(16:0/18:1(11Z)/16:1(9Z)/18:1(9Z)) (SMP27158); Cardiolipin Biosynthesis CL(16:0/18:1(11Z)/18:0/16:0) (SMP27159); Cardiolipin Biosynthesis CL(16:0/18:1(11Z)/18:0/18:0) (SMP27160); Cardiolipin Biosynthesis CL(16:0/18:1(11Z)/18:0/18:1(11Z)) (SMP27161); Cardiolipin Biosynthesis CL(16:0/18:1(11Z)/18:0/18:1(9Z)) (SMP27162); Cardiolipin Biosynthesis CL(16:0/18:1(11Z)/18:1(11Z)/16:0) (SMP27163); Cardiolipin Biosynthesis CL(16:0/18:1(11Z)/18:1(11Z)/16:1(9Z)) (SMP27164); Cardiolipin Biosynthesis CL(16:0/18:1(11Z)/18:1(11Z)/18:0) (SMP27165); Cardiolipin Biosynthesis CL(16:0/18:1(11Z)/18:1(11Z)/18:1(11Z)) (SMP27166); Cardiolipin Biosynthesis CL(16:0/18:1(11Z)/18:1(11Z)/18:1(9Z)) (SMP27167); Cardiolipin Biosynthesis CL(16:0/18:1(11Z)/18:1(11Z)/18:2(9Z,12Z)) (SMP27168); Cardiolipin Biosynthesis CL(16:0/18:1(11Z)/18:1(11Z)/20:4(5Z,8Z,11Z,14Z)) (SMP27169); Cardiolipin Biosynthesis CL(16:0/18:1(11Z)/18:1(11Z)/22:5(4Z,7Z,10Z,13Z,16Z)) (SMP27170); Cardiolipin Biosynthesis CL(16:0/18:1(11Z)/18:1(11Z)/22:5(7Z,10Z,13Z,16Z,19Z)) (SMP27171); Cardiolipin Biosynthesis CL(16:0/18:1(11Z)/18:1(11Z)/22:6(4Z,7Z,10Z,13Z,16Z,19Z)) (SMP27172); Cardiolipin Biosynthesis CL(16:0/18:1(11Z)/18:1(9Z)/16:0) (SMP27173); Cardiolipin Biosynthesis CL(16:0/18:1(11Z)/18:1(9Z)/16:1(9Z)) (SMP27174); Cardiolipin Biosynthesis CL(16:0/18:1(11Z)/18:1(9Z)/18:0) (SMP27175); Cardiolipin Biosynthesis CL(16:0/18:1(11Z)/18:1(9Z)/18:1(11Z)) (SMP27176); Cardiolipin Biosynthesis CL(16:0/18:1(11Z)/18:1(9Z)/18:1(9Z)) (SMP27177); Cardiolipin Biosynthesis CL(16:0/18:1(11Z)/18:1(9Z)/18:2(9Z,12Z)) (SMP27178); Cardiolipin Biosynthesis CL(16:0/18:1(11Z)/18:1(9Z)/20:4(5Z,8Z,11Z,14Z)) (SMP27179); Cardiolipin Biosynthesis CL(16:0/18:1(11Z)/18:1(9Z)/22:5(4Z,7Z,10Z,13Z,16Z)) (SMP27180); Cardiolipin Biosynthesis CL(16:0/18:1(11Z)/18:1(9Z)/22:5(7Z,10Z,13Z,16Z,19Z)) (SMP27181); Cardiolipin Biosynthesis CL(16:0/18:1(11Z)/18:1(9Z)/22:6(4Z,7Z,10Z,13Z,16Z,19Z)) (SMP27182); Cardiolipin Biosynthesis CL(16:0/18:1(11Z)/18:2(9Z,12Z)/16:0) (SMP27183); Cardiolipin Biosynthesis CL(16:0/18:1(11Z)/18:2(9Z,12Z)/18:1(11Z)) (SMP27184); Cardiolipin Biosynthesis CL(16:0/18:1(11Z)/18:2(9Z,12Z)/18:1(9Z)) (SMP27185); Cardiolipin Biosynthesis CL(16:0/18:1(11Z)/18:2(9Z,12Z)/18:2(9Z,12Z)) (SMP27186); Cardiolipin Biosynthesis CL(16:0/18:1(11Z)/20:4(5Z,8Z,11Z,14Z)/16:0) (SMP27187); Cardiolipin Biosynthesis CL(16:0/18:1(11Z)/20:4(5Z,8Z,11Z,14Z)/18:1(11Z)) (SMP27188); Cardiolipin Biosynthesis CL(16:0/18:1(11Z)/20:4(5Z,8Z,11Z,14Z)/18:1(9Z)) (SMP27189); Cardiolipin Biosynthesis CL(16:0/18:1(11Z)/20:4(5Z,8Z,11Z,14Z)/20:4(5Z,8Z,11Z,14Z)) (SMP27190); Cardiolipin Biosynthesis CL(16:0/18:1(11Z)/22:5(4Z,7Z,10Z,13Z,16Z)/16:0) (SMP27191); Cardiolipin Biosynthesis CL(16:0/18:1(11Z)/22:5(4Z,7Z,10Z,13Z,16Z)/18:1(11Z)) (SMP27192); Cardiolipin Biosynthesis CL(16:0/18:1(11Z)/22:5(4Z,7Z,10Z,13Z,16Z)/18:1(9Z)) (SMP27193); Cardiolipin Biosynthesis CL(16:0/18:1(11Z)/22:5(4Z,7Z,10Z,13Z,16Z)/22:5(4Z,7Z,10Z,13Z,16Z)) (SMP27194); Cardiolipin Biosynthesis CL(16:0/18:1(11Z)/22:5(4Z,7Z,10Z,13Z,16Z)/22:5(7Z,10Z,13Z,16Z,19Z)) (SMP27195); Cardiolipin Biosynthesis CL(16:0/18:1(11Z)/22:5(7Z,10Z,13Z,16Z,19Z)/16:0) (SMP27196); Cardiolipin Biosynthesis CL(16:0/18:1(11Z)/22:5(7Z,10Z,13Z,16Z,19Z)/18:1(11Z)) (SMP27197); Cardiolipin Biosynthesis CL(16:0/18:1(11Z)/22:5(7Z,10Z,13Z,16Z,19Z)/18:1(9Z)) (SMP27198); Cardiolipin Biosynthesis CL(16:0/18:1(11Z)/22:5(7Z,10Z,13Z,16Z,19Z)/22:5(4Z,7Z,10Z,13Z,16Z)) (SMP27199); Cardiolipin Biosynthesis CL(16:0/18:1(11Z)/22:5(7Z,10Z,13Z,16Z,19Z)/22:5(7Z,10Z,13Z,16Z,19Z)) (SMP27200); Cardiolipin Biosynthesis CL(16:0/18:1(11Z)/22:6(4Z,7Z,10Z,13Z,16Z,19Z)/16:0) (SMP27201); Cardiolipin Biosynthesis CL(16:0/18:1(11Z)/22:6(4Z,7Z,10Z,13Z,16Z,19Z)/18:1(11Z)) (SMP27202); Cardiolipin Biosynthesis CL(16:0/18:1(11Z)/22:6(4Z,7Z,10Z,13Z,16Z,19Z)/18:1(9Z)) (SMP27203); Cardiolipin Biosynthesis CL(16:0/18:1(11Z)/22:6(4Z,7Z,10Z,13Z,16Z,19Z)/22:6(4Z,7Z,10Z,13Z,16Z,19Z)) (SMP27204); Cardiolipin Biosynthesis CL(16:0/18:1(9Z)/16:0/18:1(9Z)) (SMP27205); Cardiolipin Biosynthesis CL(16:0/18:1(9Z)/16:0/18:2(9Z,12Z)) (SMP27206); Cardiolipin Biosynthesis CL(16:0/18:1(9Z)/16:0/20:4(5Z,8Z,11Z,14Z)) (SMP27207); Cardiolipin Biosynthesis CL(16:0/18:1(9Z)/16:0/22:5(4Z,7Z,10Z,13Z,16Z)) (SMP27208); Cardiolipin Biosynthesis CL(16:0/18:1(9Z)/16:0/22:5(7Z,10Z,13Z,16Z,19Z)) (SMP27209); Cardiolipin Biosynthesis CL(16:0/18:1(9Z)/16:0/22:6(4Z,7Z,10Z,13Z,16Z,19Z)) (SMP27210); Cardiolipin Biosynthesis CL(16:0/18:1(9Z)/16:1(9Z)/16:0) (SMP27211); Cardiolipin Biosynthesis CL(16:0/18:1(9Z)/16:1(9Z)/16:1(9Z)) (SMP27212); Cardiolipin Biosynthesis CL(16:0/18:1(9Z)/16:1(9Z)/18:1(11Z)) (SMP27213); Cardiolipin Biosynthesis CL(16:0/18:1(9Z)/16:1(9Z)/18:1(9Z)) (SMP27214); Cardiolipin Biosynthesis CL(16:0/18:1(9Z)/18:0/16:0) (SMP27215); Cardiolipin Biosynthesis CL(16:0/18:1(9Z)/18:0/18:0) (SMP27216); Cardiolipin Biosynthesis CL(16:0/18:1(9Z)/18:0/18:1(11Z)) (SMP27217); Cardiolipin Biosynthesis CL(16:0/18:1(9Z)/18:0/18:1(9Z)) (SMP27218); Cardiolipin Biosynthesis CL(16:0/18:1(9Z)/18:1(11Z)/16:0) (SMP27219); Cardiolipin Biosynthesis CL(16:0/18:1(9Z)/18:1(11Z)/16:1(9Z)) (SMP27220); Cardiolipin Biosynthesis CL(16:0/18:1(9Z)/18:1(11Z)/18:0) (SMP27221); Cardiolipin Biosynthesis CL(16:0/18:1(9Z)/18:1(11Z)/18:1(11Z)) (SMP27222); Cardiolipin Biosynthesis CL(16:0/18:1(9Z)/18:1(11Z)/18:1(9Z)) (SMP27223); Cardiolipin Biosynthesis CL(16:0/18:1(9Z)/18:1(11Z)/18:2(9Z,12Z)) (SMP27224); Cardiolipin Biosynthesis CL(16:0/18:1(9Z)/18:1(11Z)/20:4(5Z,8Z,11Z,14Z)) (SMP27225); Cardiolipin Biosynthesis CL(16:0/18:1(9Z)/18:1(11Z)/22:5(4Z,7Z,10Z,13Z,16Z)) (SMP27226); Cardiolipin Biosynthesis CL(16:0/18:1(9Z)/18:1(11Z)/22:5(7Z,10Z,13Z,16Z,19Z)) (SMP27227); Cardiolipin Biosynthesis CL(16:0/18:1(9Z)/18:1(11Z)/22:6(4Z,7Z,10Z,13Z,16Z,19Z)) (SMP27228); Cardiolipin Biosynthesis CL(16:0/18:1(9Z)/18:1(9Z)/16:0) (SMP27229); Cardiolipin Biosynthesis CL(16:0/18:1(9Z)/18:1(9Z)/16:1(9Z)) (SMP27230); Cardiolipin Biosynthesis CL(16:0/18:1(9Z)/18:1(9Z)/18:0) (SMP27231); Cardiolipin Biosynthesis CL(16:0/18:1(9Z)/18:1(9Z)/18:1(11Z)) (SMP27232); Cardiolipin Biosynthesis CL(16:0/18:1(9Z)/18:1(9Z)/18:1(9Z)) (SMP27233); Cardiolipin Biosynthesis CL(16:0/18:1(9Z)/18:1(9Z)/18:2(9Z,12Z)) (SMP27234); Cardiolipin Biosynthesis CL(16:0/18:1(9Z)/18:1(9Z)/20:4(5Z,8Z,11Z,14Z)) (SMP27235); Cardiolipin Biosynthesis CL(16:0/18:1(9Z)/18:1(9Z)/22:5(4Z,7Z,10Z,13Z,16Z)) (SMP27236); Cardiolipin Biosynthesis CL(16:0/18:1(9Z)/18:1(9Z)/22:5(7Z,10Z,13Z,16Z,19Z)) (SMP27237); Cardiolipin Biosynthesis CL(16:0/18:1(9Z)/18:1(9Z)/22:6(4Z,7Z,10Z,13Z,16Z,19Z)) (SMP27238); Cardiolipin Biosynthesis CL(16:0/18:1(9Z)/18:2(9Z,12Z)/16:0) (SMP27239); Cardiolipin Biosynthesis CL(16:0/18:1(9Z)/18:2(9Z,12Z)/18:1(11Z)) (SMP27240); Cardiolipin Biosynthesis CL(16:0/18:1(9Z)/18:2(9Z,12Z)/18:1(9Z)) (SMP27241); Cardiolipin Biosynthesis CL(16:0/18:1(9Z)/18:2(9Z,12Z)/18:2(9Z,12Z)) (SMP27242); Cardiolipin Biosynthesis CL(16:0/18:1(9Z)/20:4(5Z,8Z,11Z,14Z)/16:0) (SMP27243); Cardiolipin Biosynthesis CL(16:0/18:1(9Z)/20:4(5Z,8Z,11Z,14Z)/18:1(11Z)) (SMP27244); Cardiolipin Biosynthesis CL(16:0/18:1(9Z)/20:4(5Z,8Z,11Z,14Z)/18:1(9Z)) (SMP27245); Cardiolipin Biosynthesis CL(16:0/18:1(9Z)/20:4(5Z,8Z,11Z,14Z)/20:4(5Z,8Z,11Z,14Z)) (SMP27246); Cardiolipin Biosynthesis CL(16:0/18:1(9Z)/22:5(4Z,7Z,10Z,13Z,16Z)/16:0) (SMP27247); Cardiolipin Biosynthesis CL(16:0/18:1(9Z)/22:5(4Z,7Z,10Z,13Z,16Z)/18:1(11Z)) (SMP27248); Cardiolipin Biosynthesis CL(16:0/18:1(9Z)/22:5(4Z,7Z,10Z,13Z,16Z)/18:1(9Z)) (SMP27249); Cardiolipin Biosynthesis CL(16:0/18:1(9Z)/22:5(4Z,7Z,10Z,13Z,16Z)/22:5(4Z,7Z,10Z,13Z,16Z)) (SMP27250); Cardiolipin Biosynthesis CL(16:0/18:1(9Z)/22:5(4Z,7Z,10Z,13Z,16Z)/22:5(7Z,10Z,13Z,16Z,19Z)) (SMP27251); Cardiolipin Biosynthesis CL(16:0/18:1(9Z)/22:5(7Z,10Z,13Z,16Z,19Z)/16:0) (SMP27252); Cardiolipin Biosynthesis CL(16:0/18:1(9Z)/22:5(7Z,10Z,13Z,16Z,19Z)/18:1(11Z)) (SMP27253); Cardiolipin Biosynthesis CL(16:0/18:1(9Z)/22:5(7Z,10Z,13Z,16Z,19Z)/18:1(9Z)) (SMP27254); Cardiolipin Biosynthesis CL(16:0/18:1(9Z)/22:5(7Z,10Z,13Z,16Z,19Z)/22:5(4Z,7Z,10Z,13Z,16Z)) (SMP27255); Cardiolipin Biosynthesis CL(16:0/18:1(9Z)/22:5(7Z,10Z,13Z,16Z,19Z)/22:5(7Z,10Z,13Z,16Z,19Z)) (SMP27256); Cardiolipin Biosynthesis CL(16:0/18:1(9Z)/22:6(4Z,7Z,10Z,13Z,16Z,19Z)/16:0) (SMP27257); Cardiolipin Biosynthesis CL(16:0/18:1(9Z)/22:6(4Z,7Z,10Z,13Z,16Z,19Z)/18:1(11Z)) (SMP27258); Cardiolipin Biosynthesis CL(16:0/18:1(9Z)/22:6(4Z,7Z,10Z,13Z,16Z,19Z)/18:1(9Z)) (SMP27259); Cardiolipin Biosynthesis CL(16:0/18:1(9Z)/22:6(4Z,7Z,10Z,13Z,16Z,19Z)/22:6(4Z,7Z,10Z,13Z,16Z,19Z)) (SMP27260); Cardiolipin Biosynthesis CL(16:0/18:2(9Z,12Z)/16:0/18:2(9Z,12Z)) (SMP27261); Cardiolipin Biosynthesis CL(16:0/18:2(9Z,12Z)/16:0/20:4(5Z,8Z,11Z,14Z)) (SMP27262); Cardiolipin Biosynthesis CL(16:0/18:2(9Z,12Z)/16:0/22:5(4Z,7Z,10Z,13Z,16Z)) (SMP27263); Cardiolipin Biosynthesis CL(16:0/18:2(9Z,12Z)/16:0/22:5(7Z,10Z,13Z,16Z,19Z)) (SMP27264); Cardiolipin Biosynthesis CL(16:0/18:2(9Z,12Z)/16:0/22:6(4Z,7Z,10Z,13Z,16Z,19Z)) (SMP27265); Cardiolipin Biosynthesis CL(16:0/18:2(9Z,12Z)/16:1(9Z)/16:0) (SMP27266); Cardiolipin Biosynthesis CL(16:0/18:2(9Z,12Z)/16:1(9Z)/16:1(9Z)) (SMP27267); Cardiolipin Biosynthesis CL(16:0/18:2(9Z,12Z)/16:1(9Z)/18:2(9Z,12Z)) (SMP27268); Cardiolipin Biosynthesis CL(16:0/18:2(9Z,12Z)/18:0/16:0) (SMP27269); Cardiolipin Biosynthesis CL(16:0/18:2(9Z,12Z)/18:0/18:0) (SMP27270); Cardiolipin Biosynthesis CL(16:0/18:2(9Z,12Z)/18:0/18:2(9Z,12Z)) (SMP27271); Cardiolipin Biosynthesis CL(16:0/18:2(9Z,12Z)/18:1(11Z)/16:0) (SMP27272); Cardiolipin Biosynthesis CL(16:0/18:2(9Z,12Z)/18:1(11Z)/18:1(11Z)) (SMP27273); Cardiolipin Biosynthesis CL(16:0/18:2(9Z,12Z)/18:1(11Z)/18:1(9Z)) (SMP27274); Cardiolipin Biosynthesis CL(16:0/18:2(9Z,12Z)/18:1(11Z)/18:2(9Z,12Z)) (SMP27275); Cardiolipin Biosynthesis CL(16:0/18:2(9Z,12Z)/18:1(9Z)/16:0) (SMP27276); Cardiolipin Biosynthesis CL(16:0/18:2(9Z,12Z)/18:1(9Z)/18:1(11Z)) (SMP27277); Cardiolipin Biosynthesis CL(16:0/18:2(9Z,12Z)/18:1(9Z)/18:1(9Z)) (SMP27278); Cardiolipin Biosynthesis CL(16:0/18:2(9Z,12Z)/18:1(9Z)/18:2(9Z,12Z)) (SMP27279); Cardiolipin Biosynthesis CL(16:0/18:2(9Z,12Z)/18:2(9Z,12Z)/16:0) (SMP27280); Cardiolipin Biosynthesis CL(16:0/18:2(9Z,12Z)/18:2(9Z,12Z)/16:1(9Z)) (SMP27281); Cardiolipin Biosynthesis CL(16:0/18:2(9Z,12Z)/18:2(9Z,12Z)/18:0) (SMP27282); Cardiolipin Biosynthesis CL(16:0/18:2(9Z,12Z)/18:2(9Z,12Z)/18:1(11Z)) (SMP27283); Cardiolipin Biosynthesis CL(16:0/18:2(9Z,12Z)/18:2(9Z,12Z)/18:1(9Z)) (SMP27284); Cardiolipin Biosynthesis CL(16:0/18:2(9Z,12Z)/18:2(9Z,12Z)/18:2(9Z,12Z)) (SMP27285); Cardiolipin Biosynthesis CL(16:0/18:2(9Z,12Z)/18:2(9Z,12Z)/20:4(5Z,8Z,11Z,14Z)) (SMP27286); Cardiolipin Biosynthesis CL(16:0/18:2(9Z,12Z)/18:2(9Z,12Z)/22:5(4Z,7Z,10Z,13Z,16Z)) (SMP27287); Cardiolipin Biosynthesis CL(16:0/18:2(9Z,12Z)/18:2(9Z,12Z)/22:5(7Z,10Z,13Z,16Z,19Z)) (SMP27288); Cardiolipin Biosynthesis CL(16:0/18:2(9Z,12Z)/18:2(9Z,12Z)/22:6(4Z,7Z,10Z,13Z,16Z,19Z)) (SMP27289); Cardiolipin Biosynthesis CL(16:0/18:2(9Z,12Z)/20:4(5Z,8Z,11Z,14Z)/16:0) (SMP27290); Cardiolipin Biosynthesis CL(16:0/18:2(9Z,12Z)/20:4(5Z,8Z,11Z,14Z)/18:2(9Z,12Z)) (SMP27291); Cardiolipin Biosynthesis CL(16:0/18:2(9Z,12Z)/20:4(5Z,8Z,11Z,14Z)/20:4(5Z,8Z,11Z,14Z)) (SMP27292); Cardiolipin Biosynthesis CL(16:0/18:2(9Z,12Z)/22:5(4Z,7Z,10Z,13Z,16Z)/16:0) (SMP27293); Cardiolipin Biosynthesis CL(16:0/18:2(9Z,12Z)/22:5(4Z,7Z,10Z,13Z,16Z)/18:2(9Z,12Z)) (SMP27294); Cardiolipin Biosynthesis CL(16:0/18:2(9Z,12Z)/22:5(4Z,7Z,10Z,13Z,16Z)/22:5(4Z,7Z,10Z,13Z,16Z)) (SMP27295); Cardiolipin Biosynthesis CL(16:0/18:2(9Z,12Z)/22:5(4Z,7Z,10Z,13Z,16Z)/22:5(7Z,10Z,13Z,16Z,19Z)) (SMP27296); Cardiolipin Biosynthesis CL(16:0/18:2(9Z,12Z)/22:5(7Z,10Z,13Z,16Z,19Z)/16:0) (SMP27297); Cardiolipin Biosynthesis CL(16:0/18:2(9Z,12Z)/22:5(7Z,10Z,13Z,16Z,19Z)/18:2(9Z,12Z)) (SMP27298); Cardiolipin Biosynthesis CL(16:0/18:2(9Z,12Z)/22:5(7Z,10Z,13Z,16Z,19Z)/22:5(4Z,7Z,10Z,13Z,16Z)) (SMP27299); Cardiolipin Biosynthesis CL(16:0/18:2(9Z,12Z)/22:5(7Z,10Z,13Z,16Z,19Z)/22:5(7Z,10Z,13Z,16Z,19Z)) (SMP27300); Cardiolipin Biosynthesis CL(16:0/18:2(9Z,12Z)/22:6(4Z,7Z,10Z,13Z,16Z,19Z)/16:0) (SMP27301); Cardiolipin Biosynthesis CL(16:0/18:2(9Z,12Z)/22:6(4Z,7Z,10Z,13Z,16Z,19Z)/18:2(9Z,12Z)) (SMP27302); Cardiolipin Biosynthesis CL(16:0/18:2(9Z,12Z)/22:6(4Z,7Z,10Z,13Z,16Z,19Z)/22:6(4Z,7Z,10Z,13Z,16Z,19Z)) (SMP27303); Cardiolipin Biosynthesis CL(16:0/20:4(5Z,8Z,11Z,14Z)/16:0/20:4(5Z,8Z,11Z,14Z)) (SMP27304); Cardiolipin Biosynthesis CL(16:0/20:4(5Z,8Z,11Z,14Z)/16:0/22:5(4Z,7Z,10Z,13Z,16Z)) (SMP27305); Cardiolipin Biosynthesis CL(16:0/20:4(5Z,8Z,11Z,14Z)/16:0/22:5(7Z,10Z,13Z,16Z,19Z)) (SMP27306); Cardiolipin Biosynthesis CL(16:0/20:4(5Z,8Z,11Z,14Z)/16:0/22:6(4Z,7Z,10Z,13Z,16Z,19Z)) (SMP27307); Cardiolipin Biosynthesis CL(16:0/20:4(5Z,8Z,11Z,14Z)/16:1(9Z)/16:0) (SMP27308); Cardiolipin Biosynthesis CL(16:0/20:4(5Z,8Z,11Z,14Z)/16:1(9Z)/16:1(9Z)) (SMP27309); Cardiolipin Biosynthesis CL(16:0/20:4(5Z,8Z,11Z,14Z)/16:1(9Z)/20:4(5Z,8Z,11Z,14Z)) (SMP27310); Cardiolipin Biosynthesis CL(16:0/20:4(5Z,8Z,11Z,14Z)/18:0/16:0) (SMP27311); Cardiolipin Biosynthesis CL(16:0/20:4(5Z,8Z,11Z,14Z)/18:0/18:0) (SMP27312); Cardiolipin Biosynthesis CL(16:0/20:4(5Z,8Z,11Z,14Z)/18:0/20:4(5Z,8Z,11Z,14Z)) (SMP27313); Cardiolipin Biosynthesis CL(16:0/20:4(5Z,8Z,11Z,14Z)/18:1(11Z)/16:0) (SMP27314); Cardiolipin Biosynthesis CL(16:0/20:4(5Z,8Z,11Z,14Z)/18:1(11Z)/18:1(11Z)) (SMP27315); Cardiolipin Biosynthesis CL(16:0/20:4(5Z,8Z,11Z,14Z)/18:1(11Z)/18:1(9Z)) (SMP27316); Cardiolipin Biosynthesis CL(16:0/20:4(5Z,8Z,11Z,14Z)/18:1(11Z)/20:4(5Z,8Z,11Z,14Z)) (SMP27317); Cardiolipin Biosynthesis CL(16:0/20:4(5Z,8Z,11Z,14Z)/18:1(9Z)/16:0) (SMP27318); Cardiolipin Biosynthesis CL(16:0/20:4(5Z,8Z,11Z,14Z)/18:1(9Z)/18:1(11Z)) (SMP27319); Cardiolipin Biosynthesis CL(16:0/20:4(5Z,8Z,11Z,14Z)/18:1(9Z)/18:1(9Z)) (SMP27320); Cardiolipin Biosynthesis CL(16:0/20:4(5Z,8Z,11Z,14Z)/18:1(9Z)/20:4(5Z,8Z,11Z,14Z)) (SMP27321); Cardiolipin Biosynthesis CL(16:0/20:4(5Z,8Z,11Z,14Z)/18:2(9Z,12Z)/16:0) (SMP27322); Cardiolipin Biosynthesis CL(16:0/20:4(5Z,8Z,11Z,14Z)/18:2(9Z,12Z)/18:2(9Z,12Z)) (SMP27323); Cardiolipin Biosynthesis CL(16:0/20:4(5Z,8Z,11Z,14Z)/18:2(9Z,12Z)/20:4(5Z,8Z,11Z,14Z)) (SMP27324); Cardiolipin Biosynthesis CL(16:0/20:4(5Z,8Z,11Z,14Z)/20:4(5Z,8Z,11Z,14Z)/16:0) (SMP27325); Cardiolipin Biosynthesis CL(16:0/20:4(5Z,8Z,11Z,14Z)/20:4(5Z,8Z,11Z,14Z)/16:1(9Z)) (SMP27326); Cardiolipin Biosynthesis CL(16:0/20:4(5Z,8Z,11Z,14Z)/20:4(5Z,8Z,11Z,14Z)/18:0) (SMP27327); Cardiolipin Biosynthesis CL(16:0/20:4(5Z,8Z,11Z,14Z)/20:4(5Z,8Z,11Z,14Z)/18:1(11Z)) (SMP27328); Cardiolipin Biosynthesis CL(16:0/20:4(5Z,8Z,11Z,14Z)/20:4(5Z,8Z,11Z,14Z)/18:1(9Z)) (SMP27329); Cardiolipin Biosynthesis CL(16:0/20:4(5Z,8Z,11Z,14Z)/20:4(5Z,8Z,11Z,14Z)/18:2(9Z,12Z)) (SMP27330); Cardiolipin Biosynthesis CL(16:0/20:4(5Z,8Z,11Z,14Z)/20:4(5Z,8Z,11Z,14Z)/20:4(5Z,8Z,11Z,14Z)) (SMP27331); Cardiolipin Biosynthesis CL(16:0/20:4(5Z,8Z,11Z,14Z)/20:4(5Z,8Z,11Z,14Z)/22:5(4Z,7Z,10Z,13Z,16Z)) (SMP27332); Cardiolipin Biosynthesis CL(16:0/20:4(5Z,8Z,11Z,14Z)/20:4(5Z,8Z,11Z,14Z)/22:5(7Z,10Z,13Z,16Z,19Z)) (SMP27333); Cardiolipin Biosynthesis CL(16:0/20:4(5Z,8Z,11Z,14Z)/20:4(5Z,8Z,11Z,14Z)/22:6(4Z,7Z,10Z,13Z,16Z,19Z)) (SMP27334); Cardiolipin Biosynthesis CL(16:0/20:4(5Z,8Z,11Z,14Z)/22:5(4Z,7Z,10Z,13Z,16Z)/16:0) (SMP27335); Cardiolipin Biosynthesis CL(16:0/20:4(5Z,8Z,11Z,14Z)/22:5(4Z,7Z,10Z,13Z,16Z)/20:4(5Z,8Z,11Z,14Z)) (SMP27336); Cardiolipin Biosynthesis CL(16:0/20:4(5Z,8Z,11Z,14Z)/22:5(4Z,7Z,10Z,13Z,16Z)/22:5(4Z,7Z,10Z,13Z,16Z)) (SMP27337); Cardiolipin Biosynthesis CL(16:0/20:4(5Z,8Z,11Z,14Z)/22:5(4Z,7Z,10Z,13Z,16Z)/22:5(7Z,10Z,13Z,16Z,19Z)) (SMP27338); Cardiolipin Biosynthesis CL(16:0/20:4(5Z,8Z,11Z,14Z)/22:5(7Z,10Z,13Z,16Z,19Z)/16:0) (SMP27339); Cardiolipin Biosynthesis CL(16:0/20:4(5Z,8Z,11Z,14Z)/22:5(7Z,10Z,13Z,16Z,19Z)/20:4(5Z,8Z,11Z,14Z)) (SMP27340); Cardiolipin Biosynthesis CL(16:0/20:4(5Z,8Z,11Z,14Z)/22:5(7Z,10Z,13Z,16Z,19Z)/22:5(4Z,7Z,10Z,13Z,16Z)) (SMP27341); Cardiolipin Biosynthesis CL(16:0/20:4(5Z,8Z,11Z,14Z)/22:5(7Z,10Z,13Z,16Z,19Z)/22:5(7Z,10Z,13Z,16Z,19Z)) (SMP27342); Cardiolipin Biosynthesis CL(16:0/20:4(5Z,8Z,11Z,14Z)/22:6(4Z,7Z,10Z,13Z,16Z,19Z)/16:0) (SMP27343); Cardiolipin Biosynthesis CL(16:0/20:4(5Z,8Z,11Z,14Z)/22:6(4Z,7Z,10Z,13Z,16Z,19Z)/20:4(5Z,8Z,11Z,14Z)) (SMP27344); Cardiolipin Biosynthesis CL(16:0/20:4(5Z,8Z,11Z,14Z)/22:6(4Z,7Z,10Z,13Z,16Z,19Z)/22:6(4Z,7Z,10Z,13Z,16Z,19Z)) (SMP27345); Cardiolipin Biosynthesis CL(16:0/22:5(4Z,7Z,10Z,13Z,16Z)/16:0/22:5(4Z,7Z,10Z,13Z,16Z)) (SMP27346); Cardiolipin Biosynthesis CL(16:0/22:5(4Z,7Z,10Z,13Z,16Z)/16:0/22:5(7Z,10Z,13Z,16Z,19Z)) (SMP27347); Cardiolipin Biosynthesis CL(16:0/22:5(4Z,7Z,10Z,13Z,16Z)/16:0/22:6(4Z,7Z,10Z,13Z,16Z,19Z)) (SMP27348); Cardiolipin Biosynthesis CL(16:0/22:5(4Z,7Z,10Z,13Z,16Z)/16:1(9Z)/16:0) (SMP27349); Cardiolipin Biosynthesis CL(16:0/22:5(4Z,7Z,10Z,13Z,16Z)/16:1(9Z)/16:1(9Z)) (SMP27350); Cardiolipin Biosynthesis CL(16:0/22:5(4Z,7Z,10Z,13Z,16Z)/16:1(9Z)/22:5(4Z,7Z,10Z,13Z,16Z)) (SMP27351); Cardiolipin Biosynthesis CL(16:0/22:5(4Z,7Z,10Z,13Z,16Z)/16:1(9Z)/22:5(7Z,10Z,13Z,16Z,19Z)) (SMP27352)

Protein: Phosphatidate cytidylyltransferase 2 (gene CDS2, UniProt O95674, HMDBP00746, locus 20p13); also called CDP-DAG synthase 2, CDP-DG synthase 2, CDP-diacylglycerol synthase 2, CDP-diglyceride pyrophosphorylase 2, CDP-diglyceride synthase 2, CDS 2, CTP:phosphatidate cytidylyltransferase 2 (part 14 of 91)